One subsystem of 1225197.5 (emmamglass/PATHGENN), a genome-scale metabolic model of Streptococcus mutans B04Sm5: 4 reactions and 4 genes.
The model file names no subsystems; reactions are grouped by the subsystem or pathway that their identifiers have in BiGG, VMH, KEGG or MetaCyc, so a group may be only a fragment of its pathway.
The model names genes by KEGG entries, such as bmd:BMD_3695. These are probably homologs, not this organism's own genes.

- Malonyl-CoA + S-Adenosyl-L-methionine <=> Malonyl-CoA methyl ester + S-Adenosyl-homocysteine in the cytosol. S-Adenosyl-L-Methionine:Malonyl-Coa O-Methyltransferase (EC 2.1.1.197), encoded by bmd:BMD_3695.
- 7-8-Diaminononanoate + ATP + CO2 => Dethiobiotin + ADP + Phosphate + 3 H+ in the cytosol. 7,8-Diaminononanoate:carbon-dioxide cyclo-ligase (EC 6.3.3.3), encoded by sgl:SG1466.
- BIOT + ATP => Biotinyl-5-AMP + PPi in the cytosol. Biotin:CoA ligase (AMP-forming) (EC 6.2.1.11, 6.3.4.10, 6.3.4.11), encoded by dga:DEGR_01000 or smut:SMUGS5_07105.
- Apo-[carboxylase] + Biotinyl-5-AMP <=> AMP + 2 H+ + Holo-[carboxylase] in the cytosol. Biotinyl-5'-AMP:apo-[carboxylase] ligase (AMP-forming) (EC 6.3.4.10, 6.3.4.11, 6.3.4.15), encoded by dga:DEGR_01000 or smut:SMUGS5_07105.

Subsystem: Biotin metabolism